One subsystem of Model_iCZ946 (Fabian11lrg/CobraPy-Model-Photosynthesis), a genome-scale metabolic model of an organism or community that the file does not name: 25 reactions and 16 genes.

- chorismate ⇌ Isochorismate in the chloroplast. isochorismate synthase (EC 5.4.4.2), encoded by GL433836.1.246.
- 2-Oxoglutarate + H+ + Isochorismate → CO2 + 2-Succinyl-5-enolpyruvyl-6-hydroxy-3-cyclohexene-1-carboxylate in the chloroplast. 2-Succinyl-5-enolpyruvyl-6-hydroxy-3-cyclohexene-1-carboxylate synthase (EC 2.2.1.9), encoded by GL433836.1.246.
- 2-Succinyl-5-enolpyruvyl-6-hydroxy-3-cyclohexene-1-carboxylate → Pyruvate + (1R,6R)-2-Succinyl-6-hydroxy-2,4-cyclohexadiene-1-carboxylate in the chloroplast. 2-succinyl-6-hydroxy-2,4-cyclohexadiene-1-carboxylate synthase (EC 4.2.99.20), encoded by GL433836.1.246.
- (1R,6R)-2-Succinyl-6-hydroxy-2,4-cyclohexadiene-1-carboxylate → H2O + o-Succinylbenzoate in the chloroplast. 2-succinyl-6-hydroxy-2,4-cyclohexadiene-1-carboxylate synthase (EC 4.2.1.113), encoded by GL433836.1.246.
- ATP + CoA + o-Succinylbenzoate → AMP + H+ + Diphosphate + O-Succinylbenzoyl-CoA in the chloroplast. o-succinylbenzoate-CoA ligase (EC 6.2.1.26), encoded by maker_Scaffold_89-snap-gene-0.168.
- O-Succinylbenzoyl-CoA → CoA + 1,4-Dihydroxy-2-naphthoate in the chloroplast. naphthoate synthase (EC 4.1.3.36, 3.1.2.28), encoded by GL433858.1.123.
- 1,4-Dihydroxy-2-naphthoate + all-trans-Octaprenyl diphosphate → CO2 + Diphosphate + 2-Demethylmenaquinol 8 in the chloroplast. 1,4-dihydroxy-2-naphthoate octaprenyltransferase (EC 2.5.1.74), encoded by maker_Scaffold_810-augustus-gene-0.28.
- S-Adenosyl-L-methionine + 2-Demethylmenaquinol 8 → S-Adenosyl-L-homocysteine + H+ + Menaquinol 8 in the chloroplast. S-adenosylmethione:2-demthylmenaquinole methyltransferase (menaquinone 8) (EC 2.1.1.163), encoded by maker_Scaffold_526-augustus-gene-0.52.
- Homogentisate + all-trans-Nonaprenyl diphosphate → CO2 + Diphosphate + 2-Methyl-6-solanyl-1,4-benzoquinol in the chloroplast. homogentisate solanesyltransferase (EC 2.5.1.117), encoded by augustus_masked_Scaffold_329-abinit-gene-0.20.
- S-Adenosyl-L-methionine + 2-Methyl-6-solanyl-1,4-benzoquinol → S-Adenosyl-L-homocysteine + H+ + Plastoquinol-9 in the chloroplast. MSBQ methyltransferase (EC 2.1.1.295), encoded by maker_Scaffold_3072-augustus-gene-0.8.
- Geranylgeranyl diphosphate + Homogentisate → CO2 + Diphosphate + 6-Geranylgeranyl-2-methylbenzene-1,4-diol in the chloroplast. homogentisate geranylgeranyltransferase (EC 2.5.1.116), encoded by genemark_Scaffold_30-abinit-gene-0.13.
- S-Adenosyl-L-methionine + 6-Geranylgeranyl-2-methylbenzene-1,4-diol → S-Adenosyl-L-homocysteine + H+ + 6-Geranylgeranyl-2,3-dimethylbenzene-1,4-diol in the chloroplast. 6-geranylgeranyl-2-methylbenzene-1,4-diol methyltransferase (EC 2.1.1.295), encoded by maker_Scaffold_3072-augustus-gene-0.8.
- 6-Geranylgeranyl-2,3-dimethylbenzene-1,4-diol → gamma-Tocotrienol in the chloroplast. tocotrienol cyclase (gamma) (EC 5.5.1.24), encoded by genemark_Scaffold_1711-abinit-gene-0.7.
- S-Adenosyl-L-methionine + gamma-Tocotrienol → S-Adenosyl-L-homocysteine + H+ + alpha-Tocotrienol in the chloroplast. tocotrienol methyltransferase (gamma) (EC 2.1.1.95), encoded by maker_Scaffold_635-augustus-gene-0.169.
- 6-Geranylgeranyl-2-methylbenzene-1,4-diol → delta-Tocotrienol in the chloroplast. tocotrienol cyclase (delta) (EC 5.5.1.24), encoded by genemark_Scaffold_1711-abinit-gene-0.7.
- S-Adenosyl-L-methionine + delta-Tocotrienol → S-Adenosyl-L-homocysteine + H+ + beta-Tocotrienol in the chloroplast. tocotrienol methyltransferase (delta) (EC 2.1.1.95), encoded by maker_Scaffold_635-augustus-gene-0.169.
- chorismate → Pyruvate + 4-Hydroxybenzoate in the chloroplast. chorismate pyruvate lyase (EC 4.1.3.40), encoded by maker_Scaffold_149-augustus-gene-0.134.
- all-trans-Octaprenyl diphosphate + 4-Hydroxybenzoate → H+ + Diphosphate + 3-Octaprenyl-4-hydroxybenzoate in the chloroplast. hydroxybenzoate octaprenyltransferase (EC 2.5.1.39), encoded by maker_Scaffold_593-snap-gene-0.109.
- O2 + 2 3-Octaprenyl-4-hydroxybenzoate → 2 3-Octaprenyl-4,5-dihydroxybenzoate in the chloroplast. octaprenyldihydroxybenzoate synthesis, no gene assigned.
- S-Adenosyl-L-methionine + 3-Octaprenyl-4,5-dihydroxybenzoate → S-Adenosyl-L-homocysteine + H+ + 3-Octaprenyl-4-hydroxy-5-methoxybenzoate in the chloroplast. octaprenyldihydroxybenzoate methyltransferase (EC 2.1.1.114), encoded by genemark_Scaffold_1298-abinit-gene-0.10.
- H+ + 3-Octaprenyl-4-hydroxy-5-methoxybenzoate → CO2 + 2-Octaprenyl-6-methoxyphenol in the chloroplast. octaprenylhydroxymethoxybenzoate carboxy-lyase (EC 4.1.1.-), no gene assigned.
- 0.5 O2 + 2-Octaprenyl-6-methoxyphenol → 2-Octaprenyl-6-methoxy-1,4-benzoquinol in the chloroplast. 2-octaprenyl-6-methoxyphenol hydroxylase (EC 1.14.13.-), encoded by maker_Scaffold_11-snap-gene-0.47.
- S-Adenosyl-L-methionine + 2-Octaprenyl-6-methoxy-1,4-benzoquinol → S-Adenosyl-L-homocysteine + H+ + 2-Octaprenyl-3-methyl-6-methoxy- 1,4-benzoquinol in the chloroplast. 2-octaprenyl-6-methoxy-benzoquinol methylase (EC 2.1.1.201), encoded by maker_Scaffold_1482-snap-gene-0.15.
- H+ + NADPH + O2 + 2-Octaprenyl-3-methyl-6-methoxy- 1,4-benzoquinol → H2O + NADP+ + 2-Octaprenyl-3-methyl-5-hydroxy-6-methoxy-1,4-benzoquinol in the chloroplast. 2-octaprenyl-3-methyl-6-methoxy-1,4-benzoquinol hydroxylase (EC 1.14.13.-), encoded by genemark_Scaffold_1790-abinit-gene-0.3.
- S-Adenosyl-L-methionine + 2-Octaprenyl-3-methyl-5-hydroxy-6-methoxy-1,4-benzoquinol → S-Adenosyl-L-homocysteine + H+ + Ubiquinol-8 in the chloroplast. 3-dimethylubiquinonol 3-methyltransferase (EC 2.1.1.64), encoded by genemark_Scaffold_1298-abinit-gene-0.10.

Subsystem: Ubiquinone and other terpenoid-quinone biosynthesis